One subsystem of HepG2 (SysBioChalmers/EnzymeConstrained_humanModels), a genome-scale metabolic model of an organism or community that the file does not name: 38 reactions and 8 genes.

reaction | equation | compartment | EC | gene rule | PMID
Acyl Coenzyme A Oxidase | hexacosenoyl-CoA + O2 -> H2O2 + trans,cis-2,17-hexacosadienoyl-CoA | peroxisome | 1.3.3.6 | ACOX3 or ACOX1 | -
Enoyl Coenzyme A Hydratase | H2O + trans,cis-2,17-hexacosadienoyl-CoA -> 3(S)-hydroxy-hexacosenoyl-CoA | peroxisome | 4.2.1.17 | EHHADH | -
3-Hydroxyacyl Coenzyme A Dehydrogenase | 3(S)-hydroxy-hexacosenoyl-CoA + NAD+ -> 3-oxo-hexacosenoyl-CoA + H+ + NADH | peroxisome | 1.1.1.35, 1.1.1.211 | EHHADH or HSD17B4 | -
Acetyl Coenzyme A C-Acyltransferase | 3-oxo-hexacosenoyl-CoA + CoA -> (15Z)-tetracosenoyl-CoA + acetyl-CoA | peroxisome | 2.3.1.16 | ACAA1 or MYO5B | -
Acyl Coenzyme A Oxidase | (15Z)-tetracosenoyl-CoA + O2 -> H2O2 + trans,cis-2,15-tetracosadienoyl-CoA | peroxisome | 1.3.3.6 | ACOX3 or ACOX1 | -
Enoyl Coenzyme A Hydratase | H2O + trans,cis-2,15-tetracosadienoyl-CoA -> 3(S)-hydroxy-cis-15-tetracosaenoyl-CoA | peroxisome | 4.2.1.17 | EHHADH | -
3-Hydroxyacyl Coenzyme A Dehydrogenase | 3(S)-hydroxy-cis-15-tetracosaenoyl-CoA + NAD+ -> 3-oxo-cis-15-tetracosaenoyl-CoA + H+ + NADH | peroxisome | 1.1.1.35, 1.1.1.211 | EHHADH or HSD17B4 | -
Acetyl Coenzyme A C-Acyltransferase | 3-oxo-cis-15-tetracosaenoyl-CoA + CoA -> (13Z)-docosenoyl-CoA + acetyl-CoA | peroxisome | 2.3.1.16 | ACAA1 or MYO5B | -
Acyl Coenzyme A Oxidase | (13Z)-docosenoyl-CoA + O2 -> H2O2 + trans,cis-2,13-docosadienoyl-CoA | peroxisome | 1.3.3.6 | ACOX3 or ACOX1 | -
Enoyl Coenzyme A Hydratase | H2O + trans,cis-2,13-docosadienoyl-CoA -> 3(S)-hydroxy-13-cis-docosenoyl-CoA | peroxisome | 4.2.1.17 | EHHADH | -
3-Hydroxyacyl Coenzyme A Dehydrogenase | 3(S)-hydroxy-13-cis-docosenoyl-CoA + NAD+ -> 3-oxo-13cis-docosenoyl-CoA + H+ + NADH | peroxisome | 1.1.1.35, 1.1.1.211 | EHHADH or HSD17B4 | -
Acetyl Coenzyme A C-Acyltransferase | 3-oxo-13cis-docosenoyl-CoA + CoA -> (11Z)-eicosenoyl-CoA + acetyl-CoA | peroxisome | 2.3.1.16 | ACAA1 or MYO5B | -
Acyl Coenzyme A Oxidase | (11Z)-eicosenoyl-CoA + O2 -> H2O2 + trans,cis-2,11-eicosadienoyl-CoA | peroxisome | 1.3.3.6 | ACOX3 or ACOX1 | -
Enoyl Coenzyme A Hydratase | H2O + trans,cis-2,11-eicosadienoyl-CoA -> 3(S)-hydroxy-11-cis-eicosenoyl-CoA | peroxisome | 4.2.1.17 | EHHADH | -
3-Hydroxyacyl Coenzyme A Dehydrogenase | 3(S)-hydroxy-11-cis-eicosenoyl-CoA + NAD+ -> 3-oxo-11-cis-eicosenoyl-CoA + H+ + NADH | peroxisome | 1.1.1.35, 1.1.1.211 | EHHADH or HSD17B4 | -
Acetyl Coenzyme A C-Acyltransferase | 3-oxo-11-cis-eicosenoyl-CoA + CoA -> acetyl-CoA + oleoyl-CoA | peroxisome | 2.3.1.16 | ACAA1 or MYO5B | -
Acyl Coenzyme A Oxidase | O2 + oleoyl-CoA -> H2O2 + trans,cis-octadeca-2,9-dienoyl-CoA | peroxisome | 1.3.3.6 | ACOX3 or ACOX1 | -
Enoyl Coenzyme A Hydratase | H2O + trans,cis-octadeca-2,9-dienoyl-CoA -> (S)-3-hydroxyoleyleoyl-CoA | peroxisome | 4.2.1.17 | EHHADH | -
3-Hydroxyacyl Coenzyme A Dehydrogenase | (S)-3-hydroxyoleyleoyl-CoA + NAD+ -> 3-oxooleoyl-CoA + H+ + NADH | peroxisome | 1.1.1.35, 1.1.1.211 | EHHADH or HSD17B4 | -
Acetyl Coenzyme A C-Acyltransferase | 3-oxooleoyl-CoA + CoA -> 7-hexadecenoyl-CoA + acetyl-CoA | peroxisome | 2.3.1.16 | ACAA1 or MYO5B | -
Acyl Coenzyme A Oxidase | 7-hexadecenoyl-CoA + O2 -> H2O2 + trans,cis-hexadeca-2,7-dienoyl-CoA | peroxisome | 1.3.3.6 | ACOX3 or ACOX1 | -
Enoyl Coenzyme A Hydratase | H2O + trans,cis-hexadeca-2,7-dienoyl-CoA -> (S)-3-hydroxy-7-hexadecenoyl-CoA | peroxisome | 4.2.1.17 | EHHADH | -
3-Hydroxyacyl Coenzyme A Dehydrogenase | (S)-3-hydroxy-7-hexadecenoyl-CoA + NAD+ -> 3-oxo-7-hexadecenoyl-CoA + H+ + NADH | peroxisome | 1.1.1.35, 1.1.1.211 | EHHADH or HSD17B4 | -
Acetyl Coenzyme A C-Acyltransferase | 3-oxo-7-hexadecenoyl-CoA + CoA -> 5-tetradecenoyl-CoA + acetyl-CoA | peroxisome | 2.3.1.16 | ACAA1 or MYO5B | -
Acyl Coenzyme A Oxidase | 5-tetradecenoyl-CoA + O2 -> H2O2 + trans,cis-myristo-2,5-dienoyl-CoA | peroxisome | 1.3.3.6 | ACOX3 or ACOX1 | -
Enoyl Coenzyme A Hydratase | H2O + trans,cis-myristo-2,5-dienoyl-CoA -> cis-(3S)-hydroxytetradec-5-enoyl-CoA | peroxisome | 4.2.1.17 | EHHADH | -
3-Hydroxyacyl Coenzyme A Dehydrogenase | cis-(3S)-hydroxytetradec-5-enoyl-CoA + NAD+ -> 3-oxomyrist-5-enoyl-CoA + H+ + NADH | peroxisome | 1.1.1.35, 1.1.1.211 | EHHADH or HSD17B4 | -
Acetyl Coenzyme A C-Acyltransferase | 3-oxomyrist-5-enoyl-CoA + CoA -> (3Z)-dodecenoyl-CoA + acetyl-CoA | peroxisome | 2.3.1.16 | ACAA1 or MYO5B | -
HMR_3355 | (2E)-dodecenoyl-CoA <-> (3Z)-dodecenoyl-CoA | peroxisome | 5.3.3.8 | EHHADH or ECI1 or ECI2 | -
HMR_3364 | O2 + palmitoleoyl-CoA -> H2O2 + trans,cis-hexadeca-2,9-dienoyl-CoA | peroxisome | 1.3.3.6 | ACOX3 or ACOX1 | -
HMR_3365 | H2O + trans,cis-hexadeca-2,9-dienoyl-CoA -> (S)-3-hydroxypalmitoleoyl-CoA | peroxisome | 4.2.1.17 | EHHADH | -
HMR_3367 | (S)-3-hydroxypalmitoleoyl-CoA + NAD+ -> 3-oxopalmitoleoyl-CoA + H+ + NADH | peroxisome | 1.1.1.35, 1.1.1.211 | EHHADH or HSD17B4 | -
HMR_3368 | 3-oxopalmitoleoyl-CoA + CoA -> (7Z)-tetradecenoyl-CoA + acetyl-CoA | peroxisome | 2.3.1.16 | ACAA1 or MYO5B | -
HMR_3369 | (7Z)-tetradecenoyl-CoA + O2 -> H2O2 + trans,cis-myristo-2,7-dienoyl-CoA | peroxisome | 1.3.3.6 | ACOX3 or ACOX1 | -
HMR_3370 | H2O + trans,cis-myristo-2,7-dienoyl-CoA -> cis-(3S)-hydroxytetradec-7-enoyl-CoA | peroxisome | 4.2.1.17 | EHHADH | -
HMR_3372 | cis-(3S)-hydroxytetradec-7-enoyl-CoA + NAD+ -> 3-oxomyrist-7-enoyl-CoA + H+ + NADH | peroxisome | 1.1.1.35, 1.1.1.211 | EHHADH or HSD17B4 | -
HMR_3373 | 3-oxomyrist-7-enoyl-CoA + CoA -> (5Z)-dodecenoyl-CoA + acetyl-CoA | peroxisome | 2.3.1.16 | ACAA1 or MYO5B | -
HMR_3375 | (2E)-dodecenoyl-CoA <-> (5Z)-dodecenoyl-CoA | peroxisome | 5.3.3.8 | EHHADH or ECI1 or ECI2 | -

Genes: ACOX3, ACOX1, EHHADH, HSD17B4, ACAA1, MYO5B, ECI1, ECI2

Subsystem: Beta oxidation of unsaturated fatty acids (n-9) (peroxisomal)